One subsystem of Burkholderia.gladioli_21_model (LanCong07/maize), a genome-scale metabolic model of Burkholderia gladioli: 4 reactions and 2 genes.
The model file names no subsystems; reactions are grouped by the subsystem or pathway that their identifiers have in BiGG, VMH, KEGG or MetaCyc, so a group may be only a fragment of its pathway.

reaction | equation | compartment | EC | gene rule | PMID
Carbamate kinase | ATP + CO2 + Ammonium <-> ADP + Carbamoyl phosphate + 2 H+ | cytosol | 2.7.2.2 | - | -
Nitrate reductase (NADH) | H+ + NADH + Nitrate -> H2O + NAD+ + Nitrite | cytosol | 1.7.1.1, 1.7.1.2 | bin4_fa_57 | -
Urea carboxylase | ATP + Bicarbonate + Urea <-> ADP + Allophanate + H+ + Phosphate | cytosol | 6.3.4.6 | bin4_fa_31 | -
Allophanate hydrolase | Allophanate + H2O + 3 H+ -> 2 CO2 + 2 Ammonium | cytosol | 3.5.1.54 | bin4_fa_31 | -

Subsystem: Nitrogen metabolism